147645.106 (emmamglass/ProbioticsAndWomensHealth): Nitrogen metabolism
Organism: Paracoccus yeei
9 reactions and 19 genes.
The model file names no subsystems; reactions are grouped by the subsystem or pathway that their identifiers have in BiGG, VMH, KEGG or MetaCyc, so a group may be only a fragment of its pathway.
Identifiers like rbp:B6259_01920 are KEGG genes, often of other species, which seem to stand in for this genome's matching genes.

1. reduced ferredoxin:dinitrogen oxidoreductase (ATP-hydrolysing) (rxn06874_c), EC 1.18.6.1
   N2 + 8 Reducedferredoxin + 16 H2O + 16 ATP <-> 8 Oxidizedferredoxin + H2 + 16 ADP + 16 Phosphate + 2 NH3 + 6 H+  (cytosol)
   Genes: rbp:B6259_01920 or geo:Geob_2455 or cthd:CDO33_05140 or mdv:C5Q96_04625

2. Ferredoxin--Nitrite Reductase (rxn32447_c), EC 1.7.7.1
   7 H+ + Nitrite + 6 Reducedferredoxin <-> 2 H2O + NH3 + 6 Oxidizedferredoxin  (cytosol)
   Genes: fmr:Fuma_05799

3. ATP:carbamate phosphotransferase (rxn01016_c), EC 2.7.2.2
   Carbamate + ATP <-> ADP + Carbamoylphosphate  (cytosol)
   Genes: pye:A6J80_06270 or pmut:DPM13_13365 or haxi:HAALTHF_04080n

4. Nitrile aminohydrolase (rxn00388_c), EC 3.5.5.1, 3.5.5.2, 3.5.5.5
   R-CN + 2 H2O <-> NH3 + Carboxylic acid  (cytosol)
   Genes: pse:NH8B_1273

5. ethylnitronate:oxygen 2-oxidoreductase (nitrite-forming) (rxn14250_c), EC 1.13.12.16
   Ethylnitronate + O2 + H+ + FMNH2 <-> H2O + FMN + Acetaldehyde + Nitrite  (cytosol)
   Genes: pye:A6J80_09620 or pye:A6J80_20675 or bao:BAMF_2926

6. ammonium-hydroxide:NADP+ oxidoreductase (rxn14028_c), EC 1.7.1.4
   3 NADH + 4 H+ + Nitrite -> NH4OH + H2O + 3 NAD  (cytosol)
   Genes: pye:A6J80_00880 or pye:A6J80_00885 or aprs:BI364_15200

7. ammonia:ferricytochrome-c oxidoreductase (rxn03978_c), EC 1.7.2.2
   2 H2O + NH3 + 6 Cytochrome c3+ <-> 7 H+ + Nitrite + 6 Cytochrome c2+  (cytosol)
   Genes: prag:EKN56_20175

8. Nitrite Reductase (No-Forming) (rxn35316_c), EC 1.7.2.1
   H+ + Nitrite + Cytochrome c2+ <-> NO + H2O + Cytochrome c3+  (cytosol)
   Genes: euz:DVS28_a4513 or bbet:F8237_02480 or lue:DCD74_09975

9. Nitric-Oxide:Oxidized Azurin Oxidoreductase (rxn05890_c), EC 1.7.2.1
   Oxidized azurin + H2O + NO <-> Reduced azurin + H+ + Nitrite  (cytosol)
   Genes: euz:DVS28_a4513 or bbet:F8237_02480 or lue:DCD74_09975